Pentose phosphate pathway in an organism or community that the file does not name
Subsystem of 1496.16375.PATRIC.KEGGprot.bhi (csbl/cdifficile_diet_interactions), a genome-scale metabolic model of an organism or community that the file does not name. It holds 16 reactions and 35 genes.
The model file names no subsystems; reactions are grouped by the subsystem or pathway that their identifiers have in BiGG, VMH, KEGG or MetaCyc, so a group may be only a fragment of its pathway.
Gene identifiers with a prefix, such as cdf:CD630_27800, appear to be sequence matches in KEGG and can belong to other species.

1. Phosphoglucomutase (rxn34262_c), EC 5.4.2.2, 5.4.2.7
   Ribose 1-phosphate ⇌ alpha-D-Ribose 5-phosphate  (cytosol)
   Genes: cdf:CD630_27800 or cdf:CD630_15770 or cdc:CD196_1083 or salx:SALLE_v1c03860

2. Transketolase (rxn34273_c), EC 2.2.1.1
   D-Xylulose5-phosphate + alpha-D-Ribose 5-phosphate ⇌ Sedoheptulose7-phosphate + Glyceraldehyde3-phosphate  (cytosol)
   Genes: cdf:CD630_34600 or cdf:CD630_23210 or rfa:A3L23_04943 or cdf:CD630_34590 or apv:Apar_0129 or cdf:CD630_23220

3. 2-Deoxy-D-Ribose-5-Phosphate Acetaldehyde-Lyase (D-Glyceraldehyde-3-Phosphate-Forming) (rxn00784_c), EC 4.1.2.4
   deoxyribose-5-phosphate ⇌ Acetaldehyde + Glyceraldehyde3-phosphate  (cytosol)
   Genes: cdf:CD630_15020

4. D-Fructose 6-phosphate:D-glyceraldehyde-3-phosphate glycolaldehyde transferase (rxn27536_c), EC 2.2.1.1
   D-Xylulose5-phosphate + D-Erythrose4-phosphate ⇌ Glyceraldehyde3-phosphate + 6-O-phosphonato-beta-D-fructofuranose  (cytosol)
   Genes: cdf:CD630_34600 or cdf:CD630_23210 or rfa:A3L23_04943 or cdf:CD630_34590 or apv:Apar_0129 or cdf:CD630_23220

5. Transaldolase (rxn33318_c), EC 2.2.1.2
   Glyceraldehyde3-phosphate + Sedoheptulose7-phosphate ⇌ D-fructose-6-phosphate + D-Erythrose4-phosphate  (cytosol)
   Genes: cdf:CD630_23290 or pbq:C3V37_00130 or jeh:EJN90_09355

6. 2-Dehydro-3-Deoxy-D-Gluconate-6-Phosphate D-Glyceraldehyde-3-Phosphate-Lyase (rxn03884_c), EC 4.1.2.-, 4.1.2.14
   2-Keto-3-deoxy-6-phosphogluconate ⇌ Pyruvate + Glyceraldehyde3-phosphate  (cytosol)
   Genes: cdc:CD196_3441 or str:Sterm_0677

7. D-Arabino-Hex-3-Ulose-6-Phosphate Isomerase (rxn16622_c), EC 5.3.1.27
   D-arabino-6-Phospho-hex-3-ulose ⇌ 6-O-phosphonato-beta-D-fructofuranose  (cytosol)
   Genes: mfv:Mfer_1158 or ast:Asulf_00165 or exm:U719_13050 or mthr:MSTHT_0838

8. ATP:(R)-glycerate 2-phosphotransferase (rxn27876_c), EC 2.7.1.-, 2.7.1.165, 2.7.1.31
   Glycerate + ATP ⇌ 2-Phospho-D-glycerate + ADP + H+  (cytosol)
   Genes: caer:CSV91_07250 or cdf:CD630_30840

9. Ribokinase (rxn33469_c), EC 2.7.1.15
   D-Ribose + ATP ⇌ ADP + H+ + ribose-5-phosphate  (cytosol)
   Genes: pvl:AOB99_08105 or mbj:KQ51_01759 or cdc:CD196_0315

10. 5-phosphoribose isomerase (rxn38284_c), EC 5.3.1.6
   ribose-5-phosphate ⇌ D-Ribulose5-phosphate  (cytosol)
   Genes: cdf:CD630_34800 or cdf:CD630_23200 or hor:Hore_17930

11. Erythrose-4-Phosphate Epimerase (rxn28146_c), EC 5.1.3.1
   D-Ribulose5-phosphate ⇌ D-Xylulose5-phosphate  (cytosol)
   Genes: cdf:CD630_23190 or cdf:CD630_25750 or ciu:G4D55_19145

12. Phosphogluconate Dehydrogenase (Decarboxylating) (rxn38009_c), EC 1.1.1.351, 1.1.1.44
   6-Phospho-D-gluconate + NADP ⇌ NADPH + CO2 + D-Ribulose5-phosphate  (cytosol)
   Genes: mkr:MKOR_00050 or snu:SPNA45_01674

13. 5-phosphoribose pyrophosphorylase (rxn38273_c), EC 2.7.6.1
   ATP + ribose-5-phosphate ⇌ AMP + H+ + PRPP  (cytosol)
   Genes: cdf:CD630_35140

14. ATP:2-dehydro-3-deoxy-D-gluconate 6-phosphotransferase (rxn15220_c), EC 2.7.1.45
   ATP + 2-keto-3-deoxygluconate ⇌ 2-Dehydro-3-deoxy-D-galactonate 6-phosphate + ADP + H+  (cytosol)
   Genes: cdc:CD196_3453

15. 2-Deoxy-D-ribose 1-phosphate 1,5-phosphomutase (rxn01986_c), EC 5.4.2.7
   deoxyribose-1-phosphate ⇌ deoxyribose-5-phosphate  (cytosol)
   Genes: cdc:CD196_1083

16. Deoxyribokinase (rxn01987_c), EC 2.7.1.15
   ADP + H+ + deoxyribose-5-phosphate ⇌ Thyminose + ATP  (cytosol)
   Genes: pvl:AOB99_08105 or mbj:KQ51_01759 or cdc:CD196_0315

Genes: cdf:CD630_27800, cdf:CD630_15770, cdc:CD196_1083, salx:SALLE_v1c03860, cdf:CD630_15020, cdf:CD630_34600, cdf:CD630_23210, rfa:A3L23_04943, cdf:CD630_34590, apv:Apar_0129, cdf:CD630_23220, caer:CSV91_07250, cdf:CD630_30840, pvl:AOB99_08105, mbj:KQ51_01759, cdc:CD196_0315, cdf:CD630_23190, cdf:CD630_25750, ciu:G4D55_19145, cdf:CD630_34800, cdf:CD630_23200, hor:Hore_17930, cdc:CD196_3453, mfv:Mfer_1158, ast:Asulf_00165, exm:U719_13050, mthr:MSTHT_0838, cdf:CD630_23290, pbq:C3V37_00130, jeh:EJN90_09355, cdf:CD630_35140, mkr:MKOR_00050, snu:SPNA45_01674, cdc:CD196_3441, str:Sterm_0677